AGORA2 Staphylococcus aureus M1068: Drug metabolism
Organism: Staphylococcus aureus M1068
7 reactions and 5 genes.

1. 5-aminosalicylic acid acetylation
   5-Aminosalicylic Acid (Mesalamine) [extracellular space] + Acetyl-CoA [cytosol] => N-Acetyl-5-Aminosalicylic Acid [extracellular space] + CoA [cytosol]
   Genes: 1169263.3.2612_49.peg

2. Glycerone Phosphate Phosphohydrolase (Fostamatinib)
   O2 [extracellular space] + R788 (Fostamatinib) [extracellular space] => CO2 [extracellular space] + H+ [cytosol] + phosphate [cytosol] + R406 [extracellular space]
   Genes: 1169263.3.2541.peg

3. Chloramphenicol Microbiota nitroreduction
   Chloramphenicol + H+ + NADPH <=> H2O + NADP+ + Nitrosochloramphenicol  (cytosol)
   Genes: 1169263.3.2434.peg or 1169263.3.2435.peg

4. Clonazepam Microbiota nitroreduction
   Clonazepam + 3 H+ + 3 NADPH <=> 7-Aminoclonazepam + 2 H2O + 3 NADP+  (cytosol)
   Genes: 1169263.3.2434.peg or 1169263.3.2435.peg

5. Cytidine Deaminase (Gemcitabine)
   Gemcitabine + H2O + H+ => 2,2-Difluorodeoxyuridine + Ammonium  (cytosol)
   Genes: 1169263.3.1441.peg

6. 5-aminosalicylic acid acetylation
   Acetyl-CoA [cytosol] + Isoniazid [extracellular space] <=> N-Acetylisoniazid [extracellular space] + CoA [cytosol]
   Genes: 1169263.3.2612_49.peg

7. Nitrazepam Microbiota nitroreduction
   3 H+ + 3 NADPH + Nitrazepam, Benzalin, Neozepam <=> 7-Amino Nitrozepam + 2 H2O + 3 NADP+  (cytosol)
   Genes: 1169263.3.2434.peg or 1169263.3.2435.peg

Genes: 1169263.3.2612_49.peg, 1169263.3.2541.peg, 1169263.3.2434.peg, 1169263.3.2435.peg, 1169263.3.1441.peg